One subsystem of AGORA2 Escherichia coli E24377A, a genome-scale metabolic model of Escherichia coli E24377A, version 2.01: 10 reactions and 7 genes.

reaction | equation | compartment | EC | gene rule | PMID
N-Acetyl-D-galactosaminyl-(N-acetylneuraminyl)-D-galactosyl-D-glucosylceramide Hydrolase | N-Acetyl-D-galactosaminyl-1,4-beta-N-acetylneuraminyl-2,3-alpha-D- galactosyl-1,4-beta-D-glucosylceramide + H2O ⇌ N-acetylneuraminate + GA2 | cytosol | - | WP_000871517.1 | -
(N-Acetylneuraminyl)-D-galactosyl-D-glucosylceramide hydrolase | beta-D-Galactosyl-1,4-beta-D-glucosylceramide + N-acetylneuraminate ⇌ alpha-N-acetylneuraminosyl-(2->3)-beta-D-galactosyl-(1->4)-beta-D-glucosylceramide(1-) + H2O | cytosol | - | WP_000871517.1 | -
beta-D-Galactosyl-1,4-beta-D-glucosylceramide galactohydrolase | beta-D-Galactosyl-1,4-beta-D-glucosylceramide + H2O ⇌ D-Galactose + D-glucosyl-N-acylsphingosine | cytosol | - | ECE24377A_RS03410 or WP_000177919.1 | -
beta-D-Galactosyl-1,4-beta-D-glucosylceramide galactohydrolase | beta-D-Galactosyl-1,4-beta-D-glucosylceramide + H2O ⇌ beta D-Galactose + D-glucosyl-N-acylsphingosine | cytosol | - | ECE24377A_RS03410 or WP_000177919.1 | -
Sialidase, Cytosol (Neu2) | N-acetylneuraminosyl-D-galactosyl-N-acetyl-D-galactosaminyl-(N-acetylneuraminosyl)-D-galactosyl-D-glucosylceramide dianion + H2O → N-acetylneuraminate + ganglioside GM1 | cytosol | - | WP_000871517.1 | -
Serine C-Palmitoyltransferase | H+ + Palmitoyl-CoA (n-C16:0CoA) + L-serine → (2S)-1-hydroxy-3-oxooctadecan-2-aminium + CO2 + CoA | cytosol | 2.3.1.50 | WP_000184831.1 | -
S-Adenosyl-L-Methionine:Methylethanolamine Phosphate N-Methyltransferase | N-methylethanolaminium phosphate(1-) + S-Adenosyl-L-methionine ⇌ Phosphodimethylethanolamine + S-Adenosyl-L-homocysteine + 2 H+ | cytosol | 2.1.1.103 | WP_000139048.1 | -
S-Adenosyl-L-Methionine:Phosphodimethylethanolamine N-Methyltransferase | Phosphodimethylethanolamine + S-Adenosyl-L-methionine ⇌ S-Adenosyl-L-homocysteine + choline phosphate(1-) | cytosol | 2.1.1.103 | WP_000139048.1 | -
Sphingomyelin Phosphodiesterase | H2O + sphingomyelin betaine → choline phosphate(1-) + N-acylsphingosine + H+ | cytosol | 3.1.4.12 | ECE24377A_RS25330 | -
Sphingomyelin Synthase (Homo Sapiens) | N-acylsphingosine + Phosphatidylcholine → diglyceride + sphingomyelin betaine | cytosol | - | WP_000461661.1 | -

Subsystem: Sphingolipid metabolism